AGORA2 Escherichia coli NCCP15647: Purine catabolism
Organism: Escherichia coli NCCP15647
17 reactions and 23 genes.

1. 5aizc decarboxylase (5AIZCDC), EC 4.1.1.21
   5-amino-1-(5-phospho-D-ribosyl)imidazole-4-carboxylate + H+ -> 5-amino-1-(5-phospho-D-ribosyl)imidazole + CO2  (cytosol)
   Genes: (WA3_RS0110635 and WA3_RS0110630) or WA3_RS0110635 or WA3_RS0110630
   MetaNetX MNXR81638

2. 5-Hydroxyisourate amidohydrolase (5HISAH)
   5-Hydroxyisourate + H2O <-> 5-Hydroxy-2-oxo-4-ureido-2,5-dihydro-1H-imidazole-5-carboxylate + H+  (cytosol)
   Genes: WP_000126556.1 or WA3_RS0124615

3. Adenosine Deaminase (ADA), EC 3.5.4.4
   Adenosine + H2O + H+ -> Inosine + Ammonium  (cytosol)
   Genes: WA3_RS0105110 or WP_000567490.1
   Rhea 24411; KEGG R01560; MetaNetX MNXR95432

4. Purine-Nucleoside Phosphorylase (Inosine) (PUNP5), EC 2.4.2.1, 2.4.2.15
   Inosine + phosphate <-> Hypoxanthine + alpha-D-Ribose 1-phosphate  (cytosol)
   Genes: WA3_RS0115035 or WP_000224877.1
   Rhea 27649; KEGG R01863; MetaNetX MNXR103347

5. Purine-Nucleoside Phosphorylase (Deoxyinosine) (PUNP6), EC 2.4.2.1, 2.4.2.4
   Deoxyinosine + phosphate <-> 2-Deoxy-D-ribose 1-phosphate + Hypoxanthine  (cytosol)
   Genes: WA3_RS0115035 or WP_000224877.1
   Rhea 27753; KEGG R02748; MetaNetX MNXR103348

6. Purine-Nucleoside Phosphorylase (Deoxyadenosine) (PUNP2), EC 2.4.2.1
   2-deoxyadenosine + phosphate <-> 2-Deoxy-D-ribose 1-phosphate + Adenine  (cytosol)
   Genes: WA3_RS0115035 or WP_000224877.1
   Rhea 27745; KEGG R02557; MetaNetX MNXR103344

7. Purine-Nucleoside Phosphorylase (Deoxyguanosine) (PUNP4), EC 2.4.2.1, 2.4.2.4
   Deoxyguanosine + phosphate <-> 2-Deoxy-D-ribose 1-phosphate + Guanine  (cytosol)
   Genes: WA3_RS0115035 or WP_000224877.1
   Rhea 27741; KEGG R01969; MetaNetX MNXR103346

8. Guanine Deaminase (GUAD), EC 3.5.4.3
   Guanine + H2O + H+ -> Ammonium + Xanthine  (cytosol)
   Genes: (WA3_RS0113230 or WP_001442289.1) or (WP_000567490.1 or WA3_RS0105110)
   Rhea 14668; KEGG R01676; MetaNetX MNXR100464

9. Xanthine phosphoribosyltransferase, reversible (XPPTr), EC 2.4.2.22, 2.4.2.8
   Diphosphate + Xanthosine 5-phosphate <-> 5-Phospho-alpha-D-ribose 1-diphosphate + Xanthine  (cytosol)
   Genes: WA3_RS0104315 or WA3_RS0123050 or WP_001291990.1
   MetaNetX MNXR70076

10. Xanthine:NAD+ Oxidoreductase (r0502), EC 1.17.1.4
   H2O + NAD+ + Xanthine -> H+ + NADH + Urate  (cytosol)
   Genes: WA3_RS0123100 or (WA3_RS0113150 and WA3_RS0113155 and WA3_RS0113145)
   MetaNetX MNXR5348

11. Purine-Nucleoside Phosphorylase (Guanosine) (PUNP3), EC 2.4.2.1, 2.4.2.15
   Guanosine + phosphate <-> Guanine + alpha-D-Ribose 1-phosphate  (cytosol)
   Genes: WA3_RS0115035 or WP_000224877.1
   Rhea 13236; KEGG R02147; MetaNetX MNXR103345

12. Purine nucleoside:orthophosphate ribosyltransferase (PNSDOPRT)
   Nebularine + phosphate <-> Purine + alpha-D-Ribose 1-phosphate  (cytosol)
   Genes: WP_000224877.1

13. adenosine hydrolase (ADNUC), EC 3.2.2.8
   Adenosine + H2O -> Adenine + D-ribose  (cytosol)
   Genes: WA3_RS0114805 or WA3_RS0113940
   MetaNetX MNXR68287

14. allantoinase (ALLTN), EC 3.5.2.5
   Allantoin + H2O -> allantoate + H+  (cytosol)
   Genes: WA3_RS0110685
   MetaNetX MNXR81659

15. 5-Nucleotidase (IMP) (NTD11), EC 3.1.3.5, 3.1.3.99
   H2O + IMP -> Inosine + phosphate  (cytosol)
   Genes: WA3_RS0124060
   Rhea 27721; KEGG R01126; MetaNetX MNXR102030

16. ureidoglycolate dehydrogenase (URDGLYCD), EC 1.1.1.154
   NAD+ + (-)-Ureidoglycolate -> H+ + NADH + Oxalureate  (cytosol)
   Genes: (WP_000703879.1 or WA3_RS0110660) or (WP_000703879.1 or WA3_RS0110660)
   MetaNetX MNXR5296

17. (S)-urdglyc[c]:nad[c]P+ oxidoreductase (URDGLYCR), EC 1.1.1.154
   NADP+ + (-)-Ureidoglycolate <-> H+ + NADPH + Oxalureate  (cytosol)
   Genes: (WA3_RS0110660 or WP_000703879.1) or (WA3_RS0110660 or WP_000703879.1)
   MetaNetX MNXR6856